Tyrosine metabolism in Solobacterium moorei F0204
Subsystem of AGORA 1.03 Solobacterium moorei F0204, a genome-scale metabolic model of Solobacterium moorei F0204. It holds 4 reactions and 6 genes.

1. 3, 4-Dihydroxyphenylethyleneglycol:NAD+ Oxidoreductase (34DHOXPEGOX), EC 1.1.1.1
   3,4-Dihydroxymandelaldehyde + proton + Nicotinamide adenine dinucleotide - reduced ⇌ 3,4-Dihydroxyphenylethyleneglycol + Nicotinamide adenine dinucleotide  (cytosol)
   Genes: g.3055.peg.178 or g.3055.peg.654 or g.3055.peg.939

2. 3-Hydroxy-L-Tyrosine Carboxy-Lyase (3HLYTCL), EC 4.1.1.28
   L-dopa + proton → carbon dioxide + dopaminium(1+)  (cytosol)
   Genes: g.3055.peg.1268

3. L-Tyrosine Carboxy-Lyase (TYRCBOX), EC 4.1.1.25, 4.1.1.28
   proton + L-tyrosine → carbon dioxide + tyraminium  (cytosol)
   Genes: g.3055.peg.1268

4. Tyrosine Transaminase (TYRTA), EC 2.6.1.1, 2.6.1.5, 2.6.1.57
   2-Oxoglutarate + L-tyrosine ⇌ 3-(4-hydroxyphenyl)pyruvate + L-glutamate(1-)  (cytosol)
   Genes: ((g.3055.peg.333 or g.3055.peg.238)) or ((g.3055.peg.333))